Purine and Pyrimidine Biosynthesis in an organism or community that the file does not name
Subsystem of ModelinRefCondition_dgdg160_c (bgoli/cbmpy-dev), a genome-scale metabolic model of an organism or community that the file does not name. It holds 17 reactions.
The model file names no subsystems; reactions are grouped by the subsystem or pathway that their identifiers have in BiGG, VMH, KEGG or MetaCyc, so a group may be only a fragment of its pathway.

reaction | equation | compartment | EC | gene rule | PMID
CTPS2: CTP synthase (glutamine) | ATP + H2O + L-Glutamine + UTP → ADP + 2 H+ + Phosphate + L-Glutamate + CTP | cytosol | 6.3.4.2 | - | -
ASPCT: aspartate carbamoyltransferase | L-Aspartate + Carbamoyl phosphate → H+ + Phosphate + N-Carbamoyl-L-aspartate | cytosol | 2.1.3.2 | - | -
DHORTS: dihydroorotase | H2O + (S)-Dihydroorotate ⇌ H+ + N-Carbamoyl-L-aspartate | cytosol | 3.5.2.3 | - | -
ADSL2r: adenylosuccinate lyase | (S)-2-[5-Amino-1-(5-phospho-D-ribosyl)imidazole-4-carboxamido]succinate ⇌ 5-Amino-1-(5-Phospho-D-ribosyl)imidazole-4-carboxamide + Fumarate | cytosol | 4.3.2.2 | - | -
AICART: phosphoribosylaminoimidazolecarboxamide formyltransferase | 5-Amino-1-(5-Phospho-D-ribosyl)imidazole-4-carboxamide + 10-Formyltetrahydrofolate ⇌ 5-Formamido-1-(5-phospho-D-ribosyl)imidazole-4-carboxamide + 5,6,7,8-Tetrahydrofolate | cytosol | 2.1.2.3 | - | -
IMPC: IMP cyclohydrolase | H2O + IMP ⇌ 5-Formamido-1-(5-phospho-D-ribosyl)imidazole-4-carboxamide | cytosol | 2.1.2.3, 3.5.4.10 | - | -
GARFT: phosphoribosylglycinamide formyltransferase | 10-Formyltetrahydrofolate + N1-(5-Phospho-D-ribosyl)glycinamide ⇌ H+ + 5,6,7,8-Tetrahydrofolate + N2-Formyl-N1-(5-phospho-D-ribosyl)glycinamide | cytosol | 2.1.2.2 | - | -
PRFGS: phosphoribosylformylglycinamidine synthase | ATP + H2O + L-Glutamine + N2-Formyl-N1-(5-phospho-D-ribosyl)glycinamide → ADP + H+ + Phosphate + L-Glutamate + 2-(Formamido)-N1-(5-phospho-D-ribosyl)acetamidine | cytosol | 6.3.5.3 | - | -
PRAIS: phosphoribosylaminoimidazole synthase | ATP + 2-(Formamido)-N1-(5-phospho-D-ribosyl)acetamidine → ADP + 2 H+ + Phosphate + 5-amino-1-(5-phospho-D-ribosyl)imidazole | cytosol | 6.3.3.1 | - | -
ADSL1r: adenylsuccinate lyase | N6-(1,2-Dicarboxyethyl)-AMP ⇌ AMP + Fumarate | cytosol | 4.3.2.2 | - | -
IMPD: IMP dehydrogenase | NAD+ + H2O + IMP → H+ + NADH + Xanthosine 5'-phosphate | cytosol | 1.1.1.205 | - | -
GMPS: GMP synthase | ATP + Ammonium + Xanthosine 5'-phosphate → 2 H+ + Diphosphate + AMP + GMP | cytosol | 6.3.5.2 | - | -
GMPS2: GMP synthase | ATP + H2O + L-Glutamine + Xanthosine 5'-phosphate → 2 H+ + Diphosphate + L-Glutamate + AMP + GMP | cytosol | 6.3.5.2 | - | -
ADSS: adenylosuccinate synthase | GTP + L-Aspartate + IMP → 2 H+ + Phosphate + N6-(1,2-Dicarboxyethyl)-AMP + GDP | cytosol | 6.3.4.4 | - | -
OMPDC: orotidine-5'-phosphate decarboxylase | H+ + Orotidine 5'-phosphate → CO2 + UMP | cytosol | 4.1.1.23 | - | -
ORPT: orotate phosphoribosyltransferase | Diphosphate + Orotidine 5'-phosphate ⇌ 5-Phospho-alpha-D-ribose 1-diphosphate + Orotate | cytosol | 2.4.2.10 | - | -
GLUPRT: glutamine phosphoribosyldiphosphate amidotransferase | H2O + L-Glutamine + 5-Phospho-alpha-D-ribose 1-diphosphate → Diphosphate + L-Glutamate + 5-Phospho-beta-D-ribosylamine | cytosol | 2.4.2.14 | - | -